A KEGG organism pathway
Organism: Cytobacillus solani (Prokaryotes > Bacteria > Bacilli > Cytobacillus)
Genes are placed on KEGG's reference pathway by orthology. The organism may not use every step.
Only part of this genome's gene assignments is listed here.

Reaction sequence 1:
Step 1: D-Fructose 6-phosphate => D-Glucosamine 6-phosphate. L-Glutamine + D-Fructose 6-phosphate <=> L-Glutamate + D-Glucosamine 6-phosphate (R00768, EC 2.6.1.16). Catalysed by glutamine---fructose-6-phosphate transaminase (isomerizing): glmS (LIS82_01005).
Step 2: D-Glucosamine 6-phosphate => alpha-D-Glucosamine 1-phosphate. alpha-D-Glucosamine 1-phosphate <=> D-Glucosamine 6-phosphate (R02060, EC 5.4.2.10). Catalysed by phosphoglucosamine mutase: glmM (LIS82_01000).
Step 3: alpha-D-Glucosamine 1-phosphate => N-Acetyl-alpha-D-glucosamine 1-phosphate. Acetyl-CoA + alpha-D-Glucosamine 1-phosphate <=> CoA + N-Acetyl-alpha-D-glucosamine 1-phosphate (R05332, EC 2.3.1.157). Catalysed by bifunctional UDP-N-acetylglucosamine pyrophosphorylase / glucosamine-1-phosphate N-acetyltransferase: glmU (LIS82_00300).
Step 4: N-Acetyl-alpha-D-glucosamine 1-phosphate => UDP-N-acetyl-alpha-D-glucosamine. UTP + N-Acetyl-alpha-D-glucosamine 1-phosphate <=> Diphosphate + UDP-N-acetyl-alpha-D-glucosamine (R00416, EC 2.7.7.23). Catalysed by bifunctional UDP-N-acetylglucosamine pyrophosphorylase / glucosamine-1-phosphate N-acetyltransferase: glmU.
Step 5: UDP-N-acetyl-alpha-D-glucosamine => UDP-N-acetyl-3-(1-carboxyvinyl)-D-glucosamine. Phosphoenolpyruvate + UDP-N-acetyl-alpha-D-glucosamine <=> UDP-N-acetyl-3-(1-carboxyvinyl)-D-glucosamine + Orthophosphate (R00660, EC 2.5.1.7). Catalysed by UDP-N-acetylglucosamine 1-carboxyvinyltransferase: murA (LIS82_25140), LIS82_25370.
Step 6: UDP-N-acetyl-3-(1-carboxyvinyl)-D-glucosamine => UDP-N-acetylmuramate. UDP-N-acetylmuramate + NAD+ <=> UDP-N-acetyl-3-(1-carboxyvinyl)-D-glucosamine + NADH + H+ (R03191, EC 1.3.1.98). Catalysed by UDP-N-acetylmuramate dehydrogenase: murB (LIS82_10790), murB (LIS82_16500). Alternatively: UDP-N-acetylmuramate + NADP+ <=> UDP-N-acetyl-3-(1-carboxyvinyl)-D-glucosamine + NADPH + H+ (R03192, EC 1.3.1.98). Catalysed by UDP-N-acetylmuramate dehydrogenase: murB.

Reaction sequence 2:
Step 1: D-Glucose 1-phosphate => dTDP-glucose. dTTP + D-Glucose 1-phosphate <=> Diphosphate + dTDP-glucose (R02328, EC 2.7.7.24). Catalysed by glucose-1-phosphate thymidylyltransferase: rfbA (LIS82_04530), LIS82_12390.
Step 2: dTDP-glucose => dTDP-4-oxo-6-deoxy-D-glucose. dTDP-glucose <=> dTDP-4-oxo-6-deoxy-D-glucose + H2O (R06513, EC 4.2.1.46). Catalysed by dTDP-glucose 4,6-dehydratase: rfbB (LIS82_04540), rfbB (LIS82_12395).
Step 3: dTDP-4-oxo-6-deoxy-D-glucose <=> dTDP-4-dehydro-beta-L-rhamnose (R06514, EC 5.1.3.13). Catalysed by dTDP-4-dehydrorhamnose 3,5-epimerase: LIS82_12405.
Step 4: dTDP-4-dehydro-beta-L-rhamnose => dTDP-L-rhamnose. dTDP-L-rhamnose + NADP+ <=> dTDP-4-dehydro-beta-L-rhamnose + NADPH + H+ (R02777, EC 1.1.1.133). Catalysed by dTDP-4-dehydrorhamnose reductase: rfbD (LIS82_12400).

Reaction sequence 3:
Step 1: alpha-D-Galactose => alpha-D-Galactose 1-phosphate. ATP + alpha-D-Galactose <=> ADP + alpha-D-Galactose 1-phosphate (R01092, EC 2.7.1.6). Catalysed by galactokinase: LIS82_04850.
Step 2: alpha-D-Galactose 1-phosphate => UDP-alpha-D-galactose. UDP-glucose + alpha-D-Galactose 1-phosphate <=> D-Glucose 1-phosphate + UDP-alpha-D-galactose (R00955, EC 2.7.7.12). Catalysed by UDPglucose--hexose-1-phosphate uridylyltransferase: galT (LIS82_04840), galT (LIS82_08190).

Reaction sequence 4:
Step 1: UDP-glucose => UDP-glucuronate. UDP-glucose + H2O + 2 NAD+ <=> UDP-glucuronate + 2 NADH + 2 H+ (R00286, EC 1.1.1.22). Catalysed by UDPglucose 6-dehydrogenase: LIS82_12645.
Step 2: UDP-glucuronate <=> UDP-D-galacturonate (R01385, EC 5.1.3.6). Catalysed by UDP-glucuronate 4-epimerase: LIS82_12615.

Reaction sequence 5 (genes listed for only part of it):
Step 1: UDP-N-acetyl-alpha-D-glucosamine => UDP-N-acetyl-2-amino-2-deoxy-D-glucuronate. UDP-N-acetyl-alpha-D-glucosamine + 2 NAD+ + H2O <=> UDP-N-acetyl-2-amino-2-deoxy-D-glucuronate + 2 NADH + 2 H+ (R00421, EC 1.1.1.136). Catalysed by UDP-N-acetyl-D-glucosamine dehydrogenase: LIS82_24410.
Step 2: UDP-N-acetyl-2-amino-2-deoxy-D-glucuronate => UDP-2-acetamido-2-deoxy-alpha-D-ribo-hex-3-uluronate. UDP-N-acetyl-2-amino-2-deoxy-D-glucuronate + NAD+ <=> UDP-2-acetamido-2-deoxy-alpha-D-ribo-hex-3-uluronate + NADH + H+ (R10140, EC 1.1.1.335). Catalysed by UDP-N-acetyl-2-amino-2-deoxyglucuronate dehydrogenase: LIS82_06475, LIS82_24415.
Step 3: UDP-2-acetamido-2-deoxy-alpha-D-ribo-hex-3-uluronate => UDP-2-acetamido-3-amino-2,3-dideoxy-alpha-D-glucuronate. Reaction R10141.
Step 4: UDP-2-acetamido-3-amino-2,3-dideoxy-alpha-D-glucuronate => UDP-2,3-diacetamido-2,3-dideoxy-alpha-D-glucuronate. Reaction R10100.
Step 5: UDP-2,3-diacetamido-2,3-dideoxy-alpha-D-glucuronate <=> UDP-2,3-diacetamido-2,3-dideoxy-alpha-D-mannuronate (R09600, EC 5.1.3.23). Catalysed by UDP-GlcNAc3NAcA epimerase: wecB (LIS82_24390).

Reaction sequence 6 (genes listed for only part of it):
Step 1: D-Fructose 6-phosphate <=> D-Mannose 6-phosphate. D-Mannose 6-phosphate <=> D-Fructose 6-phosphate (R00772, EC 5.3.1.8). Catalysed by mannose-6-phosphate isomerase: manA (LIS82_12420).
Step 2: D-Mannose 6-phosphate => D-Mannose 1-phosphate. Reaction R01818.
Step 3: D-Mannose 1-phosphate => GDP-mannose. GTP + D-Mannose 1-phosphate <=> Diphosphate + GDP-mannose (R00885, EC 2.7.7.13). Catalysed by mannose-1-phosphate guanylyltransferase: LIS82_12485.
Step 4: GDP-mannose => GDP-4-dehydro-6-deoxy-D-mannose. GDP-mannose <=> GDP-4-dehydro-6-deoxy-D-mannose + H2O (R00888, EC 4.2.1.47). Catalysed by GDPmannose 4,6-dehydratase: gmd (LIS82_12490).
Step 5: GDP-4-dehydro-6-deoxy-D-mannose => GDP-4-amino-4,6-dideoxy-alpha-D-mannose. Reaction R10460.

Reaction sequence 7 (genes listed for only part of it):
Step 1: alpha-D-Glucose => alpha-D-Glucose 6-phosphate. Reaction R01786 or R02189.
Step 2: alpha-D-Glucose 6-phosphate => D-Glucose 1-phosphate. D-Glucose 1-phosphate <=> alpha-D-Glucose 6-phosphate (R00959, EC 5.4.2.2). Catalysed by phosphoglucomutase: LIS82_08040.
Step 3: D-Glucose 1-phosphate => UDP-glucose. UTP + D-Glucose 1-phosphate <=> Diphosphate + UDP-glucose (R00289, EC 2.7.7.9). Catalysed by UTP--glucose-1-phosphate uridylyltransferase: galU (LIS82_12640), galU (LIS82_24370).

Reaction sequence 8 (genes listed for only part of it):
Step 1: D-Glucose 1-phosphate => CDP-glucose. CTP + D-Glucose 1-phosphate <=> Diphosphate + CDP-glucose (R00956, EC 2.7.7.33). Catalysed by glucose-1-phosphate cytidylyltransferase: rfbF (LIS82_12470).
Step 2: CDP-glucose => CDP-4-dehydro-6-deoxy-D-glucose. CDP-glucose <=> CDP-4-dehydro-6-deoxy-D-glucose + H2O (R02426, EC 4.2.1.45). Catalysed by CDP-glucose 4,6-dehydratase: rfbG (LIS82_12465).
Step 3: CDP-4-dehydro-6-deoxy-D-glucose => CDP-4-dehydro-3,6-dideoxy-D-glucose. Reaction R03391 or R03392.
Step 4: CDP-4-dehydro-3,6-dideoxy-D-glucose => CDP-abequose. Reaction R08711.

Further reactions:
- UDP-N-acetyl-alpha-D-glucosamine => UDP-2-acetamido-4-dehydro-2,6-dideoxyglucose. UDP-N-acetyl-alpha-D-glucosamine <=> UDP-2-acetamido-4-dehydro-2,6-dideoxyglucose + H2O (R10266, EC 4.2.1.135). Catalysed by UDP-N-acetylglucosamine 4,6-dehydratase: LIS82_04475.
- UDP-N-acetyl-alpha-D-glucosamine <=> UDP-N-acetyl-D-mannosamine (R00420, EC 5.1.3.14). Catalysed by UDP-N-acetylglucosamine 2-epimerase (non-hydrolysing): wecB (LIS82_24245).
- UDP-glucose <=> UDP-alpha-D-galactose (R00291, EC 5.1.3.2). Catalysed by UDP-glucose 4-epimerase: galE (LIS82_04455), galE (LIS82_08095).
- D-Glucose 1-phosphate => ADP-glucose. ATP + D-Glucose 1-phosphate <=> Diphosphate + ADP-glucose (R00948, EC 2.7.7.27). Catalysed by glucose-1-phosphate adenylyltransferase: LIS82_21700, LIS82_21705.
- alpha-D-Glucose 6-phosphate <=> D-Fructose 6-phosphate (R13199, EC 5.3.1.9). Catalysed by glucose-6-phosphate isomerase: LIS82_22455.
- D-Fructose => D-Fructose 6-phosphate. ATP + D-Fructose <=> ADP + D-Fructose 6-phosphate (R00760, EC 2.7.1.4). Catalysed by fructokinase: LIS82_12270.

The pathway described above: Biosynthesis of nucleotide sugars - Cytobacillus solani
KEGG pathway csoa01250
Class: Pathway map

Modules complete in this genome:
- UDP-Gal biosynthesis, Gal => UDP-Gal (M00554)
- dTDP-L-Rha biosynthesis, Glc-1P => dTDP-L-Rha (M00793)
- UDP-GlcNAc biosynthesis, prokaryotes, Fru-6P => UDP-GlcNAc (M00909)
- UDP-MurNAc biosynthesis, Fru-6P => UDP-MurNAc (M00995)
- UDP-GlcA/GalA biosynthesis, UDP-Glc => UDP-GlcA => UDP-GalA (M00999)
